iCN718 strain model 470.2908, a genome-scale metabolic model of Acinetobacter baumannii strain 470.2908: subsystems with one or two reactions

Pentose and glucuronate interconversions
- H2O + 2 NAD+ + UDPglucose ⇌ 3 H+ + 2 NADH + UDP-D-glucuronate in the cytosol. UDPglucose 6-dehydrogenase (EC 1.1.1.22), encoded by ABAYE3802.

Galactose metabolism
- D-Glucose 1-phosphate + H+ + UTP C9H11N2O15P3 ⇌ Diphosphate + UDPglucose in the cytosol. UTP-glucose-1-phosphate uridylyltransferase (irreversible) (EC 2.7.7.64, 2.7.7.9), encoded by ABAYE3803.
- UDPglucose ⇌ UDPgalactose in the cytosol. UDPglucose 4-epimerase (EC 5.1.3.2), encoded by ABAYE1562.

Ascorbate and aldarate metabolism
- D Glucurone C6H8O6 + 2 H2O + NAD+ ⇌ D-Glucarate + 3 H+ + NADH in the cytosol. Aldehyde dehydrogenase  D Glucuronolactone  NADH (EC 1.2.1.3), encoded by ABAYE1028 or ABAYE1460 or ABAYE2333 or ABAYE2837.

Inositol metabolism
- CoA + Malonate semialdehyde + NAD+ → Acetyl-CoA + CO2 + NADH in the cytosol. Methylmalonate-semialdehyde dehydrogenase (malonic semialdehyde) (EC 1.2.1, 1.2.1.18, 1.2.1.27), encoded by ABAYE1296 or ABAYE3768.

Taurine and hypotaurine metabolism
- 2-Oxoglutarate + O2 + Taurine C2H7NO3S → Aminoacetaldehyde + CO2 + H+ + Sulfite + Succinate in the cytosol. Taurine dioxygenase (EC 1.14.11.17), encoded by ABAYE2209.

D-Glutamine and D-glutamate metabolism
- D glutamine → D-Glutamate + Ammonium in the cytosol. GMNA, encoded by ABAYE2832 or ABAYE2188.
- D-Glutamate ⇌ L-Glutamate in the cytosol. Glutamate racemase (EC 5.1.1.3), encoded by ABAYE0082 or ABAYE3395.

D-Alanine metabolism
- L-Alanine ⇌ D-Alanine in the cytosol. Alanine racemase (EC 5.1.1.1), encoded by ABAYE1380 or ABAYE3773.
- 2 D-Alanine + ATP C10H12N5O13P3 → ADP C10H12N5O10P2 + D-Alanyl-D-alanine + H+ + Phosphate in the cytosol. D-alanine-D-alanine ligase (reversible) (EC 6.3.2.4), encoded by ABAYE0150.

Coenzymes and prosthetic groups
- 7,8-Dihydrofolate + NADP+ → Folate + NADPH in the cytosol. Folate reductase (EC 1.5.1.3), encoded by ABAYE3315 or ABAYE3644.

Biomass and maintenance functions
- ATP C10H12N5O13P3 + H2O → ADP C10H12N5O10P2 + H+ + Phosphate in the cytosol. ATP maintenance requirement (EC 3.6.1.15, 3.6.1.3, 3.6.1.5), no gene assigned.
- 46 ATP C10H12N5O13P3 + 0.03 Cav c + 0.02 Lipids c + 0.005 Lps c + 0.027 Peptido + 0.04 Phospholipid c + 0.6 protein + 0.19 RNA c → 46 ADP C10H12N5O10P2 + Biomass: total + 46 Phosphate in the cytosol. BIOMASS__3, no gene assigned.

IMAL transport
- H+ [extracellular space] + Maltose C12H22O11 [extracellular space] → H+ [cytosol] + Maltose C12H22O11 [cytosol]. Maltose transport in via proton symport, no gene assigned.

FRU transport
- D-Fructose [extracellular space] + Phosphoenolpyruvate [cytosol] → D-Fructose 1-phosphate [cytosol] + Pyruvate [cytosol]. D-fructose transport via PEP:Pyr PTS, no gene assigned.

GLC transport
- ATP C10H12N5O13P3 [cytosol] + D-Glucose [extracellular space] + H2O [cytosol] → ADP C10H12N5O10P2 [cytosol] + D-Glucose [cytosol] + H+ [cytosol] + Phosphate [cytosol]. D-glucose transport via ABC system (EC 3.6.3.17), no gene assigned.

GLUC transport
- D Gluconate C6H11O7 [extracellular space] + H+ [extracellular space] → D Gluconate C6H11O7 [cytosol] + H+ [cytosol]. D gluconate transport via proton symport, no gene assigned.

MLT transport
- ATP C10H12N5O13P3 [cytosol] + H2O [cytosol] + Maltose C12H22O11 [extracellular space] → ADP C10H12N5O10P2 [cytosol] + H+ [cytosol] + Maltose C12H22O11 [cytosol] + Phosphate [cytosol]. Maltose transport via ABC system (EC 3.6.3.19), no gene assigned.

MNT transport
- D-Mannitol [extracellular space] + Phosphoenolpyruvate [cytosol] → D-Mannitol 1-phosphate [cytosol] + Pyruvate [cytosol]. Mannitol transport via PEP:Pyr PTS, no gene assigned.

NAGA transport
- N-Acetyl-D-glucosamine [extracellular space] + Phosphoenolpyruvate [cytosol] → N-Acetyl-D-glucosamine 6-phosphate [cytosol] + Pyruvate [cytosol]. N-Acetyl-D-glucosamine transport via PEP:Pyr PTS, no gene assigned.

SUC transport
- ATP C10H12N5O13P3 [cytosol] + H2O [cytosol] + Sucrose C12H22O11 [extracellular space] → ADP C10H12N5O10P2 [cytosol] + H+ [cytosol] + Phosphate [cytosol] + Sucrose C12H22O11 [cytosol]. Sucrose transport in via ABC transport, no gene assigned.

TRE transport
- H+ [extracellular space] + Trehalose [extracellular space] → H+ [cytosol] + Trehalose [cytosol]. Trehalose transport in via proton symporter, no gene assigned.

2PG transport
- D-Glycerate 2-phosphate [extracellular space] + H+ [extracellular space] → D-Glycerate 2-phosphate [cytosol] + H+ [cytosol]. D Glycerate 2 phosphate transport inout via proton symport, no gene assigned.

3PG transport
- 3-Phospho-D-glycerate [extracellular space] + H+ [extracellular space] → 3-Phospho-D-glycerate [cytosol] + H+ [cytosol]. 3 Phospho D glycerate transport inout via proton symport, no gene assigned.

AKG transport
- 2-Oxoglutarate [extracellular space] + H+ [extracellular space] → 2-Oxoglutarate [cytosol] + H+ [cytosol]. 2 oxoglutarate reversible transport via symport, encoded by ABAYE0815.

CIT transport
- Citrate [extracellular space] + H+ [extracellular space] → Citrate [cytosol] + H+ [cytosol]. Citrate reversible transport via symport, no gene assigned.

FORMATE transport
- Formate [extracellular space] → Formate [cytosol]. Formate transport via diffusion, no gene assigned.

ICIT transport
- H+ [extracellular space] + Isocitrate [extracellular space] → H+ [cytosol] + Isocitrate [cytosol]. Isocitrate transport inout via proton symport, no gene assigned.

MAL transport
- 2 H+ [extracellular space] + L-Malate [extracellular space] → 2 H+ [cytosol] + L-Malate [cytosol]. Malate transport via proton symport (2 H), encoded by ABAYE1360 or ABAYE1202.
- L-Malate [cytosol] + Succinate [extracellular space] ⇌ L-Malate [extracellular space] + Succinate [cytosol]. SUCMALt, no gene assigned.

SUCC transport
- H+ [extracellular space] + Succinate [extracellular space] → H+ [cytosol] + Succinate [cytosol]. Succinate transport via proton symport, encoded by ABAYE2858.
- ATP C10H12N5O13P3 [cytosol] + H2O [cytosol] + Succinate [extracellular space] → ADP C10H12N5O10P2 [cytosol] + H+ [cytosol] + Phosphate [cytosol] + Succinate [cytosol]. Succinate transport via ABC system, no gene assigned.

GLYCOLATE transport
- Glycolate C2H3O3 [extracellular space] → Glycolate C2H3O3 [cytosol]. Glycolate transport via diffusion, no gene assigned.

NO3 transport
- Nitrate [extracellular space] → Nitrate [cytosol]. Nitrate transport, extracellular, encoded by ABAYE1150 or ABAYE1725 or ABAYE1768 or ABAYE1785.

PI transport
- 3 Sodium [extracellular space] + Phosphate [extracellular space] → 3 Sodium [cytosol] + Phosphate [cytosol]. Phosphate transport in/out via three Na+ symporter, encoded by ABAYE3171.

SLF transport
- ATP C10H12N5O13P3 [cytosol] + H2O [cytosol] + Sulfate [extracellular space] → ADP C10H12N5O10P2 [cytosol] + H+ [cytosol] + Phosphate [cytosol] + Sulfate [cytosol]. Sulfate transport via ABC system (EC 3.6.3.25), encoded by ABAYE0928 and ABAYE0926 and ABAYE0930 and ABAYE0927.

ASP transport
- L-Aspartate [extracellular space] + ATP C10H12N5O13P3 [cytosol] + H2O [cytosol] → ADP C10H12N5O10P2 [cytosol] + L-Aspartate [cytosol] + H+ [cytosol] + Phosphate [cytosol]. L-aspartate transport via ABC system (EC 3.6.3.21), encoded by artP and ABAYE2160 and ABAYE2161 and ABAYE2159.
- L-Aspartate [extracellular space] + H+ [extracellular space] → L-Aspartate [cytosol] + H+ [cytosol]. L aspartate reversible transport via proton symport, encoded by ABAYE3346.

CYS transport
- ATP C10H12N5O13P3 [cytosol] + L-Cysteine [extracellular space] + H2O [cytosol] → ADP C10H12N5O10P2 [cytosol] + L-Cysteine [cytosol] + H+ [cytosol] + Phosphate [cytosol]. L-cysteine transport via ABC system (EC 3.6.3.21), no gene assigned.
- L-Cysteine [extracellular space] + H+ [extracellular space] → L-Cysteine [cytosol] + H+ [cytosol]. L cysteine reversible transport via proton symport, no gene assigned.

DALA transport
- D-Alanine [extracellular space] + H+ [extracellular space] → D-Alanine [cytosol] + H+ [cytosol]. D-alanine transport via proton symport, no gene assigned.

DGLU transport
- D-Glutamate [extracellular space] + H+ [extracellular space] → D-Glutamate [cytosol] + H+ [cytosol]. D glutamate transport in via proton symport, no gene assigned.

HIS transport
- ATP C10H12N5O13P3 [cytosol] + H2O [cytosol] + L-Histidine [extracellular space] → ADP C10H12N5O10P2 [cytosol] + H+ [cytosol] + L-Histidine [cytosol] + Phosphate [cytosol]. L-histidine transport via ABC system (EC 3.6.3.21), encoded by ABAYE1177 or ABAYE1180 or ABAYE1179 or ABAYE1178.
- H+ [extracellular space] + L-Histidine [extracellular space] → H+ [cytosol] + L-Histidine [cytosol]. L histidine reversible transport via proton symport, no gene assigned.

ILE transport
- ATP C10H12N5O13P3 [cytosol] + H2O [cytosol] + L-Isoleucine [extracellular space] → ADP C10H12N5O10P2 [cytosol] + H+ [cytosol] + L-Isoleucine [cytosol] + Phosphate [cytosol]. L-isoleucine transport via ABC system, no gene assigned.
- H+ [extracellular space] + L-Isoleucine [extracellular space] → H+ [cytosol] + L-Isoleucine [cytosol]. L isoleucine reversible transport via proton symport, encoded by ABAYE1619.

LEU transport
- ATP C10H12N5O13P3 [cytosol] + H2O [cytosol] + L-Leucine [extracellular space] → ADP C10H12N5O10P2 [cytosol] + H+ [cytosol] + L-Leucine [cytosol] + Phosphate [cytosol]. L-leucine transport via ABC system, no gene assigned.
- H+ [extracellular space] + L-Leucine [extracellular space] → H+ [cytosol] + L-Leucine [cytosol]. L leucine reversible transport via proton symport, encoded by ABAYE1619.

LYS transport
- ATP C10H12N5O13P3 [cytosol] + H2O [cytosol] + L-Lysine [extracellular space] → ADP C10H12N5O10P2 [cytosol] + H+ [cytosol] + L-Lysine [cytosol] + Phosphate [cytosol]. L-lysine transport via ABC system (EC 3.6.3.21), encoded by ABAYE2253.
- H+ [extracellular space] + L-Lysine [cytosol] ⇌ H+ [cytosol] + L-Lysine [extracellular space]. L lysine transport out via proton antiport reversible, encoded by ABAYE0237 or ABAYE2263 or ABAYE2673 or ABAYE1306.

MET transport
- ATP C10H12N5O13P3 [cytosol] + H2O [cytosol] + L-Methionine [extracellular space] → ADP C10H12N5O10P2 [cytosol] + H+ [cytosol] + L-Methionine [cytosol] + Phosphate [cytosol]. L-methionine transport via ABC system, encoded by (ABAYE1365 or ABAYE2168 or ABAYE2167 or ABAYE2638) and (ABAYE2170 or ABAYE1363).
- H+ [extracellular space] + L-Methionine [extracellular space] → H+ [cytosol] + L-Methionine [cytosol]. L methionine reversible transport via proton symport, no gene assigned.

PHE transport
- H+ [extracellular space] + L-Phenylalanine [extracellular space] → H+ [cytosol] + L-Phenylalanine [cytosol]. L phenylalanine reversible transport via proton symport, encoded by ABAYE1600 and (ABAYE1031 or ABAYE0069 or ABAYE0720).
- L-Phenylalanine [extracellular space] → L-Phenylalanine [cytosol]. L-phenylalanine transport via diffusion (extracellular to cytosol), no gene assigned.

SER transport
- ATP C10H12N5O13P3 [cytosol] + H2O [cytosol] + L-Serine [extracellular space] → ADP C10H12N5O10P2 [cytosol] + H+ [cytosol] + Phosphate [cytosol] + L-Serine [cytosol]. L-serine transport via ABC system, no gene assigned.
- H+ [extracellular space] + L-Serine [extracellular space] → H+ [cytosol] + L-Serine [cytosol]. L serine reversible transport via proton symport, no gene assigned.

THR transport
- ATP C10H12N5O13P3 [cytosol] + H2O [cytosol] + L-Threonine [extracellular space] → ADP C10H12N5O10P2 [cytosol] + H+ [cytosol] + Phosphate [cytosol] + L-Threonine [cytosol]. L-threonine transport via ABC system, no gene assigned.
- H+ [extracellular space] + L-Threonine [extracellular space] → H+ [cytosol] + L-Threonine [cytosol]. L threonine reversible transport via proton symport, no gene assigned.

TRP transport
- H+ [extracellular space] + L-Tryptophan [extracellular space] → H+ [cytosol] + L-Tryptophan [cytosol]. L tryptophan reversible transport via proton symport, encoded by ABAYE1031 or ABAYE0069 or ABAYE0720.

TYR transport
- H+ [extracellular space] + L-Tyrosine [extracellular space] → H+ [cytosol] + L-Tyrosine [cytosol]. L tyrosine reversible transport via proton symport, encoded by ABAYE1031 or ABAYE0069 or ABAYE0720.
- L-Tyrosine [extracellular space] → L-Tyrosine [cytosol]. L-tyrosine transport, no gene assigned.

VAL transport
- ATP C10H12N5O13P3 [cytosol] + H2O [cytosol] + L-Valine [extracellular space] → ADP C10H12N5O10P2 [cytosol] + H+ [cytosol] + Phosphate [cytosol] + L-Valine [cytosol]. L-valine transport via ABC system, no gene assigned.
- H+ [extracellular space] + L-Valine [extracellular space] → H+ [cytosol] + L-Valine [cytosol]. L valine reversible transport via proton symport, encoded by ABAYE1619.

DSER transport
- H+ [extracellular space] + D-Serine [extracellular space] → H+ [cytosol] + D-Serine [cytosol]. D-serine transport via proton symport, no gene assigned.

ORN transport
- ATP C10H12N5O13P3 [cytosol] + H2O [cytosol] + Ornithine [extracellular space] → ADP C10H12N5O10P2 [cytosol] + H+ [cytosol] + Ornithine [cytosol] + Phosphate [cytosol]. Ornithine transport via ABC system (EC 3.6.3.21), encoded by ABAYE2253.

PTRC transport
- ATP C10H12N5O13P3 [cytosol] + H2O [cytosol] + Putrescine [extracellular space] → ADP C10H12N5O10P2 [cytosol] + H+ [cytosol] + Phosphate [cytosol] + Putrescine [cytosol]. Putrescine transport via ABC system (EC 3.6.3.31), no gene assigned.

SPRMD transport
- ATP C10H12N5O13P3 [cytosol] + H2O [cytosol] + Spermidine [extracellular space] → ADP C10H12N5O10P2 [cytosol] + H+ [cytosol] + Phosphate [cytosol] + Spermidine [cytosol]. Spermidine transport via ABC system (EC 3.6.3.31), no gene assigned.

UREA transport
- Urea CH4N2O [extracellular space] → Urea CH4N2O [cytosol]. Urea transport via facilitate diffusion, no gene assigned.

CHOLINE transport
- Choline C5H14NO [extracellular space] + H+ [extracellular space] → Choline C5H14NO [cytosol] + H+ [cytosol]. Choline transport via proton symport, encoded by ABAYE2963 or (ABAYE2864 or ABAYE2865 or ABAYE0190).

ADN transport
- Adenosine [extracellular space] + H+ [extracellular space] → Adenosine [cytosol] + H+ [cytosol]. Adenosine transport in via proton symport, no gene assigned.

CYTD transport
- Cytidine [extracellular space] + H+ [extracellular space] → Cytidine [cytosol] + H+ [cytosol]. Cytidine transport in via proton symport, no gene assigned.

DA transport
- Deoxyadenosine [extracellular space] + H+ [extracellular space] → Deoxyadenosine [cytosol] + H+ [cytosol]. Deoxyadenosine transport in via proton symport, no gene assigned.

DC transport
- Deoxycytidine [extracellular space] + H+ [extracellular space] → Deoxycytidine [cytosol] + H+ [cytosol]. Deoxycytidine transport in via proton symport, no gene assigned.

DG transport
- Deoxyguanosine [extracellular space] + H+ [extracellular space] → Deoxyguanosine [cytosol] + H+ [cytosol]. Deoxyguanosine transport in via proton symport, no gene assigned.

DT transport
- H+ [extracellular space] + Thymidine C10H14N2O5 [extracellular space] → H+ [cytosol] + Thymidine C10H14N2O5 [cytosol]. Thymidine transport in via proton symport, no gene assigned.

DU transport
- Deoxyuridine [extracellular space] + H+ [extracellular space] → Deoxyuridine [cytosol] + H+ [cytosol]. Deoxyuridine transport in via proton symport, no gene assigned.

GSN transport
- Guanosine [extracellular space] + H+ [extracellular space] → Guanosine [cytosol] + H+ [cytosol]. Guanosine transport in via proton symport, no gene assigned.

URI transport
- H+ [extracellular space] + Uridine [extracellular space] → H+ [cytosol] + Uridine [cytosol]. Uridine transport in via proton symport, no gene assigned.

CT transport
- Cytosine [extracellular space] + H+ [extracellular space] → Cytosine [cytosol] + H+ [cytosol]. Cytosine transport in via proton symport, encoded by ABAYE2331 or ABAYE2145.

XAN transport
- H+ [extracellular space] + Xanthine [extracellular space] → H+ [cytosol] + Xanthine [cytosol]. Xanthine transport in via proton symport, encoded by ABAYE0645.

URA transport
- H+ [extracellular space] + Uracil [extracellular space] → H+ [cytosol] + Uracil [cytosol]. Uracil transport in via proton symport, encoded by ABAYE0027 or (ABAYE2331 or ABAYE2145).

TR transport
- ATP C10H12N5O13P3 [cytosol] + H2O [cytosol] + Taurine C2H7NO3S [extracellular space] → ADP C10H12N5O10P2 [cytosol] + H+ [cytosol] + Phosphate [cytosol] + Taurine C2H7NO3S [cytosol]. Taurine transport via ABC system (EC 3.6.3.36), encoded by tauB or ABAYE2210 or ABAYE2212 or ((ABAYE3841 or ABAYE3840) and ABAYE3843 and ssuB).

ETHA transport
- Ethanolamine [extracellular space] + H+ [extracellular space] → Ethanolamine [cytosol] + H+ [cytosol]. Ethanolamine transport inout via proton symport, no gene assigned.

BETAINE transport
- ATP C10H12N5O13P3 [cytosol] + Glycine betaine [extracellular space] + H2O [cytosol] → ADP C10H12N5O10P2 [cytosol] + Glycine betaine [cytosol] + H+ [cytosol] + Phosphate [cytosol]. Glycine betaine transport via ABC system, encoded by ABAYE3090.

BZ transport
- Benzoate [extracellular space] → Benzoate [cytosol]. Benzoate transport (diffusion), no gene assigned.

Cyanoamino acid metabolism
- N-Carbamoyl-beta-alanine + L-Glutamate + H+ → Gamma-Glutamyl-beta-cyanoalanine in the cytosol. GGGTPP1, encoded by ABAYE2905.
- 3-Aminopropiononitrile + L-Glutamate + H+ → Gamma-Glutamyl-beta-aminopropiononitrile in the cytosol. GGGTPP2, encoded by ABAYE2905.

Glycolysis/Gluconeogensis/Butanoate metabolism
- H+ + Pyruvate + Thiamine diphosphate → 2-(alpha-Hydroxyethyl)thiamine diphosphate + CO2 in the cytosol. Acetolactate synthase (step 1), no gene assigned.

Fatty acid biosynthesis             (nonanoic acid; c9:0)
- 3 Malonyl-[acyl-carrier protein] + 6 NADPH + Propanoyl-ACP → 3 Acyl carrier protein + 3 CO2 + 6 NADP+ + Nonanoyl-ACP in the cytosol. NONACP, encoded by ABAYE1514 or ABAYE1706 or ABAYE2246 or (ABAYE2992 and ABAYE3250 and ABAYE2951 and ABAYE2562 and ABAYE1586).

Fatty acid biosynthesis             (decanoic acid; c10:0)
- Acetyl-ACP + 4 Malonyl-[acyl-carrier protein] + 8 NADPH → 4 Acyl carrier protein + 4 CO2 + Decanoyl acyl carrier protein + 8 NADP+ in the cytosol. DECACP, encoded by ABAYE1514 or ABAYE1706 or ABAYE2246 or (ABAYE2992 and ABAYE3250 and ABAYE2951 and ABAYE2562 and ABAYE1586).

Fatty acid biosynthesis         (undecanoic acid; c11:0)
- 4 Malonyl-[acyl-carrier protein] + 8 NADPH + Propanoyl-ACP → 4 Acyl carrier protein + 4 CO2 + 8 NADP+ + Undecanoyl-ACP in the cytosol. UNDACP, encoded by ABAYE1514 or ABAYE1706 or ABAYE2246 or (ABAYE2992 and ABAYE3250 and ABAYE2951 and ABAYE2562 and ABAYE1586).

Fatty acid biosynthesis         (dodecanoic acid; c12:0)
- Acetyl-ACP + 5 Malonyl-[acyl-carrier protein] + 10 NADPH → 5 Acyl carrier protein + 5 CO2 + Dodecanoyl-ACP + 10 NADP+ in the cytosol. DODECACP, encoded by ABAYE1514 or ABAYE1706 or ABAYE2246 or (ABAYE2992 and ABAYE3250 and ABAYE2951 and ABAYE2562 and ABAYE1586).

Fatty acid biosynthesis           (tridecanoic acid; c13:0)
- 5 Malonyl-[acyl-carrier protein] + 10 NADPH + Propanoyl-ACP → 5 Acyl carrier protein + 5 CO2 + 10 NADP+ + Tridecanoyl-ACP in the cytosol. TRIACP, encoded by ABAYE1514 or ABAYE1706 or ABAYE2246 or (ABAYE2992 and ABAYE3250 and ABAYE2951 and ABAYE2562 and ABAYE1586).

Fatty acid biosynthesis       (tetradecanoic acid; c14:0)
- Acetyl-ACP + 6 Malonyl-[acyl-carrier protein] + 12 NADPH → 6 Acyl carrier protein + 6 CO2 + 12 NADP+ + Tetradecanoyl-ACP in the cytosol. TETACP, encoded by ABAYE1514 or ABAYE1706 or ABAYE2246 or (ABAYE2992 and ABAYE3250 and ABAYE2951 and ABAYE2562 and ABAYE1586).

Fatty acid biosynthesis     (pentadecanoic acid; c15:0)
- 6 Malonyl-[acyl-carrier protein] + 12 NADPH + Propanoyl-ACP → 6 Acyl carrier protein + 6 CO2 + 12 NADP+ + Pentadecanoyl-ACP in the cytosol. PENACP, encoded by ABAYE1514 or ABAYE1706 or ABAYE2246 or (ABAYE2992 and ABAYE3250 and ABAYE2951 and ABAYE2562 and ABAYE1586).

Fatty acid biosynthesis     (pentadecenoic acid; c15:1)
- 6 Malonyl-[acyl-carrier protein] + 11 NADPH + Propanoyl-ACP → 6 Acyl carrier protein + 6 CO2 + 11 NADP+ + Pentadecenoyl-ACP in the cytosol. PENEACP, encoded by ABAYE1514 or ABAYE1706 or ABAYE2246 or (ABAYE2992 and ABAYE3250 and ABAYE2951 and ABAYE2562 and ABAYE1586).

Fatty acid biosynthesis      (hexadecanoic acid; c16:0)
- Acetyl-ACP + 7 Malonyl-[acyl-carrier protein] + 14 NADPH → 7 Acyl carrier protein + 7 CO2 + Hexanoyl acyl carrier protein + 14 NADP+ in the cytosol. HEXACP, encoded by ABAYE1514 or ABAYE1706 or ABAYE2246 or (ABAYE2992 and ABAYE3250 and ABAYE2951 and ABAYE2562 and ABAYE1586).

Fatty acid biosynthesis      (hexadecenoic acid; c16:1)
- Acetyl-ACP + 7 Malonyl-[acyl-carrier protein] + 13 NADPH → 7 Acyl carrier protein + 7 CO2 + Hexadecenoyl-ACP + 13 NADP+ in the cytosol. HEXEACP, encoded by ABAYE1514 or ABAYE1706 or ABAYE2246 or (ABAYE2992 and ABAYE3250 and ABAYE2951 and ABAYE2562 and ABAYE1586).

Fatty acid biosynthesis     (heptadecanoic acid; c17:0)
- 7 Malonyl-[acyl-carrier protein] + 14 NADPH + Propanoyl-ACP → 7 Acyl carrier protein + 7 CO2 + Heptadecanoyl-ACP + 14 NADP+ in the cytosol. HEPACP, encoded by ABAYE1514 or ABAYE1706 or ABAYE2246 or (ABAYE2992 and ABAYE3250 and ABAYE2951 and ABAYE2562 and ABAYE1586).

Fatty acid biosynthesis     (heptadecenoic acid; c17:1)
- 7 Malonyl-[acyl-carrier protein] + 13 NADPH + Propanoyl-ACP → 7 Acyl carrier protein + 7 CO2 + Heptadecenoyl-ACP + 13 NADP+ in the cytosol. HEPEACP, encoded by ABAYE1514 or ABAYE1706 or ABAYE2246 or (ABAYE2992 and ABAYE3250 and ABAYE2951 and ABAYE2562 and ABAYE1586).

Fatty acid biosynthesis      (octadecanoic acid; c18:0)
- Acetyl-ACP + 8 Malonyl-[acyl-carrier protein] + 16 NADPH → 8 Acyl carrier protein + 8 CO2 + 16 NADP+ + Octanoyl acyl carrier protein in the cytosol. OCTACP, encoded by ABAYE1514 or ABAYE1706 or ABAYE2246 or (ABAYE2992 and ABAYE3250 and ABAYE2951 and ABAYE2562 and ABAYE1586).

Fatty acid biosynthesis      (octadecenoic acid; c18:1)
- Acetyl-ACP + 8 Malonyl-[acyl-carrier protein] + 15 NADPH → 8 Acyl carrier protein + 8 CO2 + 15 NADP+ + Octadecenoyl-ACP in the cytosol. OCTEACP, encoded by ABAYE1514 or ABAYE1706 or ABAYE2246 or (ABAYE2992 and ABAYE3250 and ABAYE2951 and ABAYE2562 and ABAYE1586).

Fatty acid biosynthesis     (nonadecanoic acid; c19:0)
- 8 Malonyl-[acyl-carrier protein] + 16 NADPH + Propanoyl-ACP → 8 Acyl carrier protein + 8 CO2 + 16 NADP+ + Nonadecanoyl-ACP in the cytosol. NONAACP, encoded by ABAYE1514 or ABAYE1706 or ABAYE2246 or (ABAYE2992 and ABAYE3250 and ABAYE2951 and ABAYE2562 and ABAYE1586).

Fatty acid biosynthesis     (nonadecenoic acid; c19:1)
- 8 Malonyl-[acyl-carrier protein] + 15 NADPH + Propanoyl-ACP → 8 Acyl carrier protein + 8 CO2 + 15 NADP+ + Nonadecenoyl-ACP in the cytosol. NONEACP, encoded by ABAYE1514 or ABAYE1706 or ABAYE2246 or (ABAYE2992 and ABAYE3250 and ABAYE2951 and ABAYE2562 and ABAYE1586).

Fatty acid biosynthesis          (eicosanoic acid; c20:0)
- Acetyl-ACP + 9 Malonyl-[acyl-carrier protein] + 18 NADPH → 9 Acyl carrier protein + 9 CO2 + Eicosanoyl-ACP + 18 NADP+ in the cytosol. EICACP, encoded by ABAYE1514 or ABAYE1706 or ABAYE2246 or (ABAYE2992 and ABAYE3250 and ABAYE2951 and ABAYE2562 and ABAYE1586).

Fatty acid metabolism           (decanoic acid; c10:0)
- ATP C10H12N5O13P3 + 5 CoA + Decanoic acid + 4 FAD + 4 NAD+ → 5 Acetyl-CoA + AMP C10H12N5O7P + 4 FADH2 + 4 NADH + Diphosphate in the cytosol. DECACID, encoded by ABAYE3678 and ABAYE1145 and (ABAYE0436 or ABAYE1204) and (ABAYE1411 or ABAYE2460 or ABAYE3470) and (ABAYE0482 or ABAYE0915 or ABAYE2065 or ABAYE2290 or ABAYE2304 or ABAYE2311 or ABAYE2369 or ABAYE2370 or ABAYE2852 or ABAYE3186 or ABAYE3470 or ABAYE3763 or ABAYE3764) and ABAYE3097 and ABAYE3471.

Fatty acid metabolism           (dodecanoic acid; c12:0)
- ATP C10H12N5O13P3 + 6 CoA + Dodecanoic acid + 5 FAD + 5 NAD+ → 6 Acetyl-CoA + AMP C10H12N5O7P + 5 FADH2 + 5 NADH + Diphosphate in the cytosol. DODECACID, encoded by ABAYE3678 and ABAYE1145 and (ABAYE0436 or ABAYE1204) and (ABAYE1411 or ABAYE2460 or ABAYE3470) and (ABAYE0482 or ABAYE0915 or ABAYE2065 or ABAYE2290 or ABAYE2304 or ABAYE2311 or ABAYE2369 or ABAYE2370 or ABAYE2852 or ABAYE3186 or ABAYE3470 or ABAYE3763 or ABAYE3764) and ABAYE3097 and ABAYE3471.

Fatty acid metabolism        (tetradecanoic acid; c14:0)
- ATP C10H12N5O13P3 + 7 CoA + 6 FAD + 6 NAD+ + Tetradecanoic acid → 7 Acetyl-CoA + AMP C10H12N5O7P + 6 FADH2 + 6 NADH + Diphosphate in the cytosol. TETDECACID, encoded by ABAYE3678 and ABAYE1145 and (ABAYE0436 or ABAYE1204) and (ABAYE1411 or ABAYE2460 or ABAYE3470) and (ABAYE0482 or ABAYE0915 or ABAYE2065 or ABAYE2290 or ABAYE2304 or ABAYE2311 or ABAYE2369 or ABAYE2370 or ABAYE2852 or ABAYE3186 or ABAYE3470 or ABAYE3763 or ABAYE3764) and ABAYE3097 and ABAYE3471.

Fatty acid metabolism      (pentadecanoic acid; c15:0)
- ATP C10H12N5O13P3 + 7 CoA + 6 FAD + 6 NAD+ + Pentadecanoic acid → 6 Acetyl-CoA + AMP C10H12N5O7P + 6 FADH2 + 6 NADH + Propanoyl-CoA + Diphosphate in the cytosol. PENDECACID, encoded by ABAYE3678 and ABAYE1145 and (ABAYE0436 or ABAYE1204) and (ABAYE1411 or ABAYE2460 or ABAYE3470) and (ABAYE0482 or ABAYE0915 or ABAYE2065 or ABAYE2290 or ABAYE2304 or ABAYE2311 or ABAYE2369 or ABAYE2370 or ABAYE2852 or ABAYE3186 or ABAYE3470 or ABAYE3763 or ABAYE3764) and ABAYE3097 and ABAYE3471.

Fatty acid metabolism       (hexadecanoic acid; c16:0)
- ATP C10H12N5O13P3 + 8 CoA + 7 FAD + Hexadecanoic acid + 7 NAD+ → 8 Acetyl-CoA + AMP C10H12N5O7P + 7 FADH2 + 7 NADH + Diphosphate in the cytosol. HEXDECACID, encoded by ABAYE3678 and ABAYE1145 and (ABAYE0436 or ABAYE1204) and (ABAYE1411 or ABAYE2460 or ABAYE3470) and (ABAYE0482 or ABAYE0915 or ABAYE2065 or ABAYE2290 or ABAYE2304 or ABAYE2311 or ABAYE2369 or ABAYE2370 or ABAYE2852 or ABAYE3186 or ABAYE3470 or ABAYE3763 or ABAYE3764) and ABAYE3097 and ABAYE3471.

Fatty acid metabolism       (hexadecenoic acid; c16:1)
- ATP C10H12N5O13P3 + 8 CoA + 7 FAD + Hexadecenoic acid + 7 NAD+ → 8 Acetyl-CoA + AMP C10H12N5O7P + 7 FADH2 + 7 NADH + Diphosphate in the cytosol. HEXEDECACID, encoded by ABAYE3678 and ABAYE1145 and (ABAYE0436 or ABAYE1204) and (ABAYE1411 or ABAYE2460 or ABAYE3470) and (ABAYE0482 or ABAYE0915 or ABAYE2065 or ABAYE2290 or ABAYE2304 or ABAYE2311 or ABAYE2369 or ABAYE2370 or ABAYE2852 or ABAYE3186 or ABAYE3470 or ABAYE3763 or ABAYE3764) and ABAYE3097 and ABAYE3471.

Fatty acid metabolism       (heptadecanoic acid; c17:0)
- ATP C10H12N5O13P3 + 8 CoA + 7 FAD + Heptadecanoic acid + 7 NAD+ → 7 Acetyl-CoA + AMP C10H12N5O7P + 7 FADH2 + 7 NADH + Propanoyl-CoA + Diphosphate in the cytosol. HEPDECACID, encoded by ABAYE3678 and ABAYE1145 and (ABAYE0436 or ABAYE1204) and (ABAYE1411 or ABAYE2460 or ABAYE3470) and (ABAYE0482 or ABAYE0915 or ABAYE2065 or ABAYE2290 or ABAYE2304 or ABAYE2311 or ABAYE2369 or ABAYE2370 or ABAYE2852 or ABAYE3186 or ABAYE3470 or ABAYE3763 or ABAYE3764) and ABAYE3097 and ABAYE3471.

Fatty acid metabolism       (heptadecenoic acid; c17:1)
- ATP C10H12N5O13P3 + 8 CoA + 7 FAD + Heptadecenoic acid + 7 NAD+ → 7 Acetyl-CoA + AMP C10H12N5O7P + 7 FADH2 + 7 NADH + Propanoyl-CoA + Diphosphate in the cytosol. HEPEDECACID, encoded by ABAYE3678 and ABAYE1145 and (ABAYE0436 or ABAYE1204) and (ABAYE1411 or ABAYE2460 or ABAYE3470) and (ABAYE0482 or ABAYE0915 or ABAYE2065 or ABAYE2290 or ABAYE2304 or ABAYE2311 or ABAYE2369 or ABAYE2370 or ABAYE2852 or ABAYE3186 or ABAYE3470 or ABAYE3763 or ABAYE3764) and ABAYE3097 and ABAYE3471.

Fatty acid metabolism        (octadecanoic acid; c18:0)
- ATP C10H12N5O13P3 + 9 CoA + 8 FAD + 8 NAD+ + Octadecanoic acid → 9 Acetyl-CoA + AMP C10H12N5O7P + 8 FADH2 + 8 NADH + Diphosphate in the cytosol. OCTDECACID, encoded by ABAYE3678 and ABAYE1145 and (ABAYE0436 or ABAYE1204) and (ABAYE1411 or ABAYE2460 or ABAYE3470) and (ABAYE0482 or ABAYE0915 or ABAYE2065 or ABAYE2290 or ABAYE2304 or ABAYE2311 or ABAYE2369 or ABAYE2370 or ABAYE2852 or ABAYE3186 or ABAYE3470 or ABAYE3763 or ABAYE3764) and ABAYE3097 and ABAYE3471.

Fatty acid metabolism        (octadecenoic acid; c18:1)
- ATP C10H12N5O13P3 + 9 CoA + 8 FAD + 8 NAD+ + Octadecenoic acid → 9 Acetyl-CoA + AMP C10H12N5O7P + 8 FADH2 + 8 NADH + Diphosphate in the cytosol. OCTEDECACID, encoded by ABAYE3678 and ABAYE1145 and (ABAYE0436 or ABAYE1204) and (ABAYE1411 or ABAYE2460 or ABAYE3470) and (ABAYE0482 or ABAYE0915 or ABAYE2065 or ABAYE2290 or ABAYE2304 or ABAYE2311 or ABAYE2369 or ABAYE2370 or ABAYE2852 or ABAYE3186 or ABAYE3470 or ABAYE3763 or ABAYE3764) and ABAYE3097 and ABAYE3471.

Transport, Extracellular
- Ammonium [extracellular space] ⇌ Ammonium [cytosol]. Ammonia reversible transport, encoded by ABAYE0735 or ABAYE3548.
- H2O [extracellular space] ⇌ H2O [cytosol]. H2O transport via diffusion, no gene assigned.